Folate metabolism in Streptococcus dysgalactiae subsp equisimilis AC 2713
Subsystem of AGORA2 Streptococcus dysgalactiae subsp equisimilis AC 2713, a genome-scale metabolic model of Streptococcus dysgalactiae subsp equisimilis AC 2713, version 2.01. It holds 27 reactions and 35 genes.

1. 4-amino-4-deoxychorismate synthase, EC 2.6.1.85
   chorismate + L-glutamine → 4-amino-4-deoxychorismate + L-glutamate  (cytosol)
   Genes: 759913.3.177_21.peg or 759913.3.178_22.peg

2. 4-aminobenzoate synthase, EC 4.1.3.38
   4-amino-4-deoxychorismate → 4-Aminobenzoate + H+ + Pyruvate  (cytosol)
   Genes: 759913.3.178_22.peg

3. dihydropteroate synthase, EC 2.5.1.15
   2-Amino-4-hydroxy-6-hydroxymethyl-7,8-dihydropteridine + 4-Aminobenzoate → Dihydropteroate + H2O  (cytosol)
   Genes: (SDSE_RS14835 or folP) or WP_014612402.1

4. dihydrofolate synthase, EC 6.3.2.12
   ATP + Dihydropteroate + L-glutamate → ADP + 7,8-Dihydrofolate + H+ + phosphate  (cytosol)
   Genes: 759913.3.745_11_19.peg or 759913.3.820_11_19.peg

5. dihydrofolate reductase, EC 1.5.1.3
   7,8-Dihydrofolate + NADP+ ⇌ Folate + NADPH  (cytosol)
   Genes: I6H74_RS05825 or SDSE_RS15075 or SDSE_RS14755

6. Dihydrofolate Reductase, EC 1.5.1.3
   7,8-Dihydrofolate + H+ + NADPH ⇌ NADP+ + 5,6,7,8-Tetrahydrofolate  (cytosol)
   Genes: 759913.3.806_12.peg or 759913.3.871_12.peg

7. 5-Formyltetrahydrofolate:L-glutamate N-formiminotransferase
   5-formyltetrahydrofolate(2-) + L-glutamate ⇌ H+ + N-Formyl-L-glutamate + 5,6,7,8-Tetrahydrofolate  (cytosol)
   Genes: SDSE_RS18960 or WP_015057980.1

8. TetrahydrofolateL-glutamate gamma-ligase (ADP-forming), EC 6.3.2.17
   ATP + L-glutamate + 5,6,7,8-Tetrahydrofolate → ADP + H+ + phosphate + Tetrahydrofolyl-[Glu](2)  (cytosol)
   Genes: 759913.3.745_11_19.peg or 759913.3.820_11_19.peg

9. Formate-Tetrahydrofolate Ligase, EC 6.3.2.17
   ATP + Formate + 5,6,7,8-Tetrahydrofolate → 10-Formyltetrahydrofolate + ADP + phosphate  (cytosol)
   Genes: SDSE_RS20665 or WP_015057592.1 or WP_015058120.1 or SDSE_RS15600

10. Folylpolyglutamate Synthetase (10Fthf), EC 6.3.2.17
   10-Formyltetrahydrofolate + ATP + 4 L-glutamate → 10-formyltetrahydrofolate-[Glu](5) + ADP + 3 H2O + H+ + phosphate  (cytosol)
   Genes: (SDSE_RS14455 or SDSE_RS14825 or WP_003061616.1) and (SDSE_RS14825 or SDSE_RS14455 or WP_003058142.1)

11. Methenyltetrahydrofolate Cyclohydrolase, EC 3.5.4.9
   H2O + 5,10-Methenyltetrahydrofolate ⇌ 10-Formyltetrahydrofolate + H+  (cytosol)
   Genes: (SDSE_RS15600 or WP_015058120.1 or WP_015057592.1 or SDSE_RS20665) or (SDSE_RS18060 and SDSE_RS18060)

12. Glutamate formiminotransferase (EC 2.1.2.5) @ Glutamate formyltransferase
   5-Formiminotetrahydrofolate + L-glutamate ⇌ N-Formimidoyl-L-glutamate + H+ + 5,6,7,8-Tetrahydrofolate  (cytosol)
   Genes: (SDSE_RS20655 or WP_003059866.1) or (WP_015057980.1 or SDSE_RS18960)

13. Glycine Cleavage System, EC 2.1.2.10
   Glycine + NAD+ + 5,6,7,8-Tetrahydrofolate → CO2 + 5,10-Methylenetetrahydrofolate + NADH + Ammonium  (cytosol)
   Genes: SDSE_RS10880 or WP_003056410.1

14. Methylenetetrahydrofolate Dehydrogenase (NADP), EC 1.5.1.5
   5,10-Methylenetetrahydrofolate + NADP+ ⇌ 5,10-Methenyltetrahydrofolate + NADPH  (cytosol)
   Genes: SDSE_RS18060 and SDSE_RS18060

15. aminomethyltransferase
   5-formyltetrahydrofolate(2-) + H+ ⇌ H2O + 5,10-Methenyltetrahydrofolate  (cytosol)
   Genes: SDSE_RS10880 or WP_003056410.1

16. rxn03005
   N2-Formyl-N1-(5-phospho-D-ribosyl)glycinamide + 2 H+ + 5,6,7,8-Tetrahydrofolate ⇌ N1-(5-Phospho-D-ribosyl)glycinamide + H2O + 5,10-Methenyltetrahydrofolate  (cytosol)
   Genes: WP_003056410.1 or SDSE_RS10880

17. 5-Methyltetrahydrofolate:NAD+ Oxidoreductase / Ec:1.5.1.20
   5-Methyltetrahydrofolate + NAD+ ⇌ 2 H+ + 5,10-Methylenetetrahydrofolate + NADH  (cytosol)

18. dihydropteroate synthase, EC 2.5.1.15
   2-Amino-4-hydroxy-6-hydroxymethyl-7,8-dihydropteridine diphosphate + 4-Aminobenzoate → Dihydropteroate + Diphosphate  (cytosol)
   Genes: 759913.3.822.peg

19. alkaline phosphatase (Dihydroneopterin), EC 3.1.3.1
   7,8-dihydroneopterin 3-triphosphate(4-) + 3 H2O → Dihydroneopterin + 2 H+ + 3 phosphate  (cytosol)
   Genes: WP_003062386.1

20. dihydroneopterin aldolase, EC 4.1.2.25
   Dihydroneopterin → 2-Amino-4-hydroxy-6-hydroxymethyl-7,8-dihydropteridine + glycolaldehyde  (cytosol)
   Genes: 759913.3.823_7.peg

21. 2-amino-4-hydroxy-6-hydroxymethyldihydropteridine diphosphokinase, EC 2.7.6.3
   2-Amino-4-hydroxy-6-hydroxymethyl-7,8-dihydropteridine + ATP → 2-Amino-4-hydroxy-6-hydroxymethyl-7,8-dihydropteridine diphosphate + AMP + H+  (cytosol)
   Genes: 759913.3.824.peg

22. formimidoyltransferase cyclodeaminase, EC 4.3.1.4
   5-Formiminotetrahydrofolate + 2 H+ → 5,10-Methenyltetrahydrofolate + Ammonium  (cytosol)

23. 5-Formethyltetrahydrofolate Cyclo-Ligase, EC 6.3.3.2
   5-formyltetrahydrofolate(2-) + ATP → ADP + 5,10-Methenyltetrahydrofolate + phosphate  (cytosol)
   Genes: (SDSE_RS20300 or WP_012767579.1) or WP_015057917.1

24. GTP 7, 8-8, 9-Dihydrolase, EC 3.5.4.16
   GTP + H2O → Formamidopyrimidine nucleoside triphosphate  (cytosol)
   Genes: SDSE_RS14830

25. Formamidopyrimidine Nucleoside Triphosphate 7, 8-8, 9-Dihydrolase, EC 3.5.4.16
   Formamidopyrimidine nucleoside triphosphate + H2O → 2,5-Diaminopyrimidine nucleoside triphosphate + Formate + H+  (cytosol)
   Genes: SDSE_RS14830

26. GTP 7, 8-8, 9-Dihydrolase, EC 3.5.4.16
   2,5-Diaminopyrimidine nucleoside triphosphate → 2,5-Diamino-6-(5-triphosphoryl-3,4-trihydroxy-2-oxopentyl)- amino-4-oxopyrimidine  (cytosol)
   Genes: SDSE_RS14830

27. 2-Amino-4-Hydroxy-6- (Erythro-1, 2, 3-Trihydroxypropyl) Dihydropteridine Triphosphate 7, 8-8, 9-Dihydrolase, EC 3.5.4.16
   7,8-dihydroneopterin 3-triphosphate(4-) + H2O → 2,5-Diamino-6-(5-triphosphoryl-3,4-trihydroxy-2-oxopentyl)- amino-4-oxopyrimidine  (cytosol)
   Genes: SDSE_RS14830